Valine, leucine and isoleucine degradation in Limosilactobacillus reuteri
Subsystem of Lactobacillus reuteri strain 107j (Tjmoutinho/Lactobacillus), a genome-scale metabolic model of Limosilactobacillus reuteri. It holds 7 reactions and 3 genes.
The model file names no subsystems; reactions are grouped by the subsystem or pathway that their identifiers have in BiGG, VMH, KEGG or MetaCyc, so a group may be only a fragment of its pathway.

1. (2S,3S)-3-hydroxy-2-methylbutanoyl-CoA:NAD+ oxidoreductase, EC 1.1.1.178, 1.1.1.35
   NAD + 2-methyl-3-hydroxy-butyryl-CoA <-> NADH + H+ + 2-Methylacetoacetyl-CoA  (cytosol)
   Genes: 1598_._332_._peg_._940 or 1598_._332_._peg_._940

2. acetyl-CoA:propanoyl-CoA 2-C-acetyltransferase, EC 2.3.1.16, 2.3.1.9
   Acetyl-CoA + Propionyl-CoA <-> CoA + 2-Methylacetoacetyl-CoA  (cytosol)
   Genes: 1598_._332_._peg_._1177

3. (2S)-alpha-Leucine 2,3-aminomutase, EC 5.4.3.7
   L-Leucine <-> L-beta-Leucine  (cytosol)
   Genes: 1598_._332_._peg_._1298

4. (S)-3-Hydroxy-3-methylglutaryl-CoA hydro-lyase (trans-3-methylglutaconyl-CoA-forming), EC 4.2.1.18
   HMG-CoA -> H2O + 3-Methylglutaconyl-CoA  (cytosol)

5. 3-Methylcrotonoyl-CoA:carbon-dioxide ligase (ADP-forming), EC 6.4.1.4
   ADP + Phosphate + H+ + 3-Methylglutaconyl-CoA -> ATP + H2CO3 + Dimethylacryloyl-CoA  (cytosol)

6. L-Isoleucine:2-oxoglutarate aminotransferase, EC 2.6.1.42
   2-Oxoglutarate + L-Isoleucine -> L-Glutamate + 3MOP  (cytosol)

7. (2S,3S)-3-Hydroxy-2-methylbutanoyl-CoA hydro-liase, EC 4.2.1.17
   2-methyl-3-hydroxy-butyryl-CoA -> H2O + Tiglyl-CoA  (cytosol)

Genes: 1598_._332_._peg_._940, 1598_._332_._peg_._1298, 1598_._332_._peg_._1177